One subsystem of Path2Models BMID000000141082, a genome-scale metabolic model of Melissococcus plutonius (strain ATCC 35311 / CIP 104052 / LMG 20360 / NCIMB 702443): 1 reaction and 1 gene.
The model assigns no subsystems; reactions are grouped by the KEGG pathway of their KEGG reaction, so a group may be only a fragment of its pathway. Arrows are two-way because the pipeline did not curate directions.

1. delta2-isopentenyl-diphosphate:tRNA isopentenyltransferase, EC 2.5.1.75, 2.5.1.8
   Dimethylallyl diphosphate + polynucleotide <=> diphosphate(3-) + tRNA containing 6-isopentenyladenosine  (intracellular)
   Genes: MPTP_0829

Subsystem: Zeatin biosynthesis